1776047.0 (lanl/friendlyNets): Pyruvate metabolism
Organism: Clostridium sp. C105KSO15
9 reactions and 14 genes.
The model file names no subsystems; reactions are grouped by the subsystem or pathway that their identifiers have in BiGG, VMH, KEGG or MetaCyc, so a group may be only a fragment of its pathway.

reaction | equation | compartment | EC | gene rule | PMID
oxaloacetate carboxy-lyase (pyruvate-forming) | Oxaloacetate + H+ → CO2 + Pyruvate | cytosol | 1.1.1.38, 1.1.1.40, 4.1.1.112 | WP_089992755.1 or WP_089992752.1 or WP_089994103.1 or WP_089987896.1 | -
ATP:pyruvate,water phosphotransferase | H2O + ATP + Pyruvate → Phosphate + AMP + Phosphoenolpyruvate + 3 H+ | cytosol | 2.7.9.2 | WP_089996702.1 | -
ATP:pyruvate,phosphate phosphotransferase | ATP + Phosphate + Pyruvate → PPi + AMP + Phosphoenolpyruvate + 2 H+ | cytosol | 2.7.9.1 | WP_089991624.1 | -
(R)-Lactaldehyde:NAD+ oxidoreductase | D-Lactaldehyde + NAD ⇌ NADH + H+ + 2-Oxopropanal | cytosol | 1.1.1.21, 1.1.1.78, 1.1.1.79 | WP_089988414.1 or WP_089988414.1 | -
(R)-S-Lactoylglutathione methylglyoxal-lyase (isomerizing) | (R)-S-Lactoylglutathione ⇌ GSH + 2-Oxopropanal | cytosol | 4.4.1.5 | WP_038282982.1 | -
(S)-lactaldehyde:NAD+ oxidoreductase | L-Lactaldehyde + H2O + NAD ⇌ NADH + 2 H+ + L-Lactate | cytosol | 1.2.1.-, 1.2.1.21, 1.2.1.22 | WP_089988293.1 | -
Acetyl phosphate phosphohydrolase | H2O + Acetylphosphate → Phosphate + Acetate + H+ | cytosol | 3.6.1.7 | WP_089994011.1 or WP_089989751.1 | -
(S)-Malate:NADP+ oxidoreductase(oxaloacetate-decarboxylating) | NADP + L-Malate → NADPH + CO2 + Pyruvate | cytosol | 1.1.1.40 | WP_089987921.1 | -
Acetyl-CoA:formate C-acetyltransferase | Acetyl-CoA + Formate → CoA + Pyruvate | cytosol | 2.3.1.54 | WP_089988017.1 or WP_089988019.1 | -